One subsystem of Path2Models BMID000000141153, a genome-scale metabolic model of Chlorobium limicola (strain DSM 245 / NBRC 103803): 5 reactions and 8 genes.
The model assigns no subsystems; reactions are grouped by the KEGG pathway of their KEGG reaction, so a group may be only a fragment of its pathway. Arrows are two-way because the pipeline did not curate directions.

1. 6-phospho-D-gluconate:NADP+ 2-oxidoreductase (decarboxylating), EC 1.1.1.-, 1.1.1.44
   CO(2) + D-ribulose 5-phosphate(2-) + NADPH ⇌ 6-phosphonatooxy-D-gluconate + NADP(+)  (intracellular)
   Genes: Clim_2077 or MetaCyc_GHUH_2126_MONOMER

2. D-glucose-6-phosphate:NADP+ 1-oxidoreductase, EC 1.1.1.49
   H(+) + 6-O-phosphono-D-glucono-1,5-lactone + NADPH ⇌ NADP(+) + beta-D-glucose 6-phosphate(2-)  (intracellular)
   Genes: Clim_2076 or MetaCyc_GHUH_2125_MONOMER

3. Isocitrate:NADP+ oxidoreductase (decarboxylating), EC 1.1.1.42
   CO(2) + 2-oxoglutarate + NADPH ⇌ NADP(+) + isocitrate(3-)  (intracellular)
   Genes: Clim_0553

4. R04951, EC 3.4.11.1, 3.4.11.2, 3.4.11.23, 3.4.13.-
   H2O + R-S-Cysteinylglycine ⇌ S-alkyl-L-cysteine + glycine  (intracellular)
   Genes: Clim_1330 or Clim_1411 or Clim_1142

5. L-cysteinylglycine dipeptidase, EC 3.4.11.1, 3.4.11.2, 3.4.11.23, 3.4.13.-, 3.4.13.18, 3.4.13.3
   H2O + L-cysteinylglycine ⇌ glycine + L-cysteine zwitterion  (intracellular)
   Genes: Clim_1330 or Clim_1411 or Clim_1142

Subsystem: Glutathione metabolism